Galactose metabolism in Clostridium botulinum D str 1873
Subsystem of AGORA2 Clostridium botulinum D str 1873, a genome-scale metabolic model of Clostridium botulinum D str 1873, version 2.01. It holds 5 reactions and 3 genes.

reaction | equation | compartment | EC | gene rule | PMID
GALK: Galactokinase | ATP + D-Galactose => ADP + D-galactopyranose 1-phosphate + H+ | cytosol | 2.7.1.6 | - | -
UGLT: UDPglucose-Hexose-1-Phosphate Uridylyltransferase | D-galactopyranose 1-phosphate + UDPglucose <=> D-Glucose 1-phosphate + UDP-D-galactose(2-) | cytosol | 2.7.7.12 | - | -
GALU: UTP-Glucose-1-Phosphate Uridylyltransferase | D-Glucose 1-phosphate + H+ + UTP <=> Diphosphate + UDPglucose | cytosol | 2.7.7.9 | CLG_RS06710 | -
UDPG4E: UDPglucose 4-Epimerase | UDPglucose <=> UDP-D-galactose(2-) | cytosol | 5.1.3.2 | CLG_RS06660 | -
TGBPA: Tagatose-bisphosphate aldolase | D-Tagatose 1,6-biphosphate <=> Dihydroxyacetone phosphate + Glyceraldehyde 3-phosphate | cytosol | 4.1.2.40 | CLG_RS01965 | -

Genes: CLG_RS06710, CLG_RS01965, CLG_RS06660